One subsystem of 1496.3073.PATRIC.KEGGprot.bhi (csbl/cdifficile_diet_interactions), a genome-scale metabolic model of an organism or community that the file does not name: 39 reactions and 45 genes.
The model file names no subsystems; reactions are grouped by the subsystem or pathway that their identifiers have in BiGG, VMH, KEGG or MetaCyc, so a group may be only a fragment of its pathway.
Identifiers like hcv:FTV88_2344 are KEGG genes, often of other species, which seem to stand in for this genome's matching genes.

1. Ferroxidase, Iron Ii:Oxygen Oxidoreductase, EC 1.16.3.1
   O2 + 4 Fe2+ + 4 H+ <=> 4 fe3 + 2 H2O  (cytosol)
   Genes: hcv:FTV88_2344 or saci:Sinac_7157 or cdf:CD630_28650

2. S-Adenosyl-L-methionine:precorrin-3B C17-methyltransferase, EC 2.1.1.131
   Precorrin 3B + S-Adenosyl-L-methionine <=> Precorrin 4 + S-Adenosyl-homocysteine + 2 H+  (cytosol)
   Genes: cdc:CD196_3200 or fgo:C4N16_00305

3. precorrin-3B C17-methyltransferase, EC 2.1.1.131
   Cobalt-precorrin 3 + S-Adenosyl-L-methionine <=> Cobalt-precorrin 4 + S-Adenosyl-homocysteine + H+  (cytosol)
   Genes: cdc:CD196_3200 or fgo:C4N16_00305

4. S-Adenosyl-L-Methionine:Cobalt-Precorrin-5B (C1)-Methyltransferase, EC 2.1.1.195
   Cobalt-precorrin 5B + S-Adenosyl-L-methionine <=> Cobalt-precorrin 6 + S-Adenosyl-homocysteine + H+  (cytosol)
   Genes: pth:PTH_0951 or fpa:FPR_29210 or fpr:FP2_02770 or shi:Shel_21220 or cdf:CD630_34290

5. S-adenosyl-L-methionine:precorrin-4 C11 methyltransferase, EC 2.1.1.133
   S-Adenosyl-L-methionine + Precorrin 4 <=> Precorrin 5 + S-Adenosyl-homocysteine + H+  (cytosol)
   Genes: cdf:CD630_34260

6. Precorrin-4 C11-Methyltransferase, EC 2.1.1.133
   S-Adenosyl-L-methionine + Cobalt-precorrin 4 <=> S-Adenosyl-homocysteine + Cobalt-precorrin 5  (cytosol)
   Genes: cdf:CD630_34260

7. Uroporphyrinogen Methyltransferase, EC 2.1.1.107
   2 S-Adenosyl-L-methionine + UroporphyrinogenIII <=> 2 S-Adenosyl-homocysteine + H+ + Precorrin 2  (cytosol)
   Genes: cdf:CD630_34200

8. S-Adenosyl-L-methionine:uroporphyrin-III C-methyltransferase, EC 1.3.1.76
   Precorrin 2 + NAD <=> NADH + 2 H+ + Sirohydrochlorin  (cytosol)
   Genes: cdf:CD630_34180

9. Anaerobic Cobalt Chelatase, EC 4.99.1.3
   Co2+ + Sirohydrochlorin <=> Cobalt-precorrin 2 + 2 H+  (cytosol)
   Genes: kal:KALB_1452 or cdf:CD630_34220

10. Sirohydrochlorin Ferrochelatase, EC 4.99.1.4
   Sirohydrochlorin + Fe2+ <=> Siroheme + 2 H+  (cytosol)
   Genes: cdf:CD630_34180

11. Cobalt-Precorrin5A Hydrolase, EC 3.7.1.12
   Cobalt-precorrin 5 + H2O <=> Acetaldehyde + H+ + Cobalt-precorrin 5B  (cytosol)
   Genes: cdf:CD630_34250

12. precorrin-6A reductase, EC 1.3.1.54
   NADPH + 2 H+ + Cobalt-precorrin 6 <=> Cobalt-precorrin 6B + NADP  (cytosol)
   Genes: cdf:CD630_34230

13. threonine-phosphate synthase, EC 2.7.1.-, 2.7.1.177
   ATP + L-Threonine <=> L-Threonine phosphate + ADP + H+  (cytosol)
   Genes: cdf:CD630_34310

14. L-threonine-O-3-phosphate carboxy-lyase, EC 4.1.1.81
   L-Threonine phosphate + H+ => CO2 + (R)-1-Aminopropan-2-yl phosphate  (cytosol)
   Genes: cdf:CD630_34320 or cdf:CD630_26920

15. Adenosylcobinamide-Phosphate Synthase, EC 6.3.1.10
   (R)-1-Aminopropan-2-yl phosphate + Adenosylcobyric acid + ATP <=> Adenosyl cobinamide phosphate + ADP + Phosphate + H+  (cytosol)
   Genes: thv:ADU37_CDS17790 or cdc:CD196_3209

16. Adenosyl cobinamide phosphate guanyltransferase, EC 2.7.7.62
   GTP + Adenosyl cobinamide phosphate <=> Adenosylcobinamide-GDP + PPi  (cytosol)
   Genes: nid:NPIRD3C_0475 or cdf:CD630_34380

17. Cobs, EC 2.7.8.26
   alpha-Ribazole + Adenosylcobinamide-GDP <=> H+ + GMP + Calomide  (cytosol)
   Genes: cdf:CD630_34370

18. Atp:Cob(I)Alamin Co-Beta-Adenosyltransferase, EC 2.5.1.17
   Cbl + ATP <=> Calomide + Triphosphate  (cytosol)
   Genes: cdf:CD630_19190

19. rxn04413, EC 2.7.1.156
   GTP + Adenosyl cobinamide <=> GDP + H+ + Adenosyl cobinamide phosphate  (cytosol)
   Genes: cdf:CD630_34380

20. Adenosyl cobinamide kinase, EC 2.7.1.156
   Adenosyl cobinamide + ATP <=> Adenosyl cobinamide phosphate + ADP + H+  (cytosol)
   Genes: cdf:CD630_34380

21. RXN-10642, EC 4.1.1.37
   UroporphyrinogenI + 4 H+ => CoproporphyrinogenI + 4 CO2  (cytosol)
   Genes: cdf:CD630_17330

22. precorrin-8X methylmutase, EC 5.4.1.2, 5.4.99.60
   Cobalt-precorrin 8 <=> Cobyrinate + H+  (cytosol)
   Genes: cdf:CD630_34300

23. Cobyrinate:L-Glutamine Amido-Ligase (Adp-Forming), EC 6.3.5.11
   2 H2O + 2 ATP + 2 L-Glutamine + Cobyrinate <=> Cob(II)yrinate diamide + 2 ADP + 2 Phosphate + 2 L-Glutamate + 2 H+  (cytosol)
   Genes: cdc:CD196_3210

24. adenosylcobyric acid synthase (glutamine-hydrolysing), EC 6.3.5.10
   Adenosyl cobyrinate diamide + 4 H2O + 4 ATP + 4 L-Glutamine <=> Adenosylcobyric acid + 4 ADP + 4 Phosphate + 4 L-Glutamate + 4 H+  (cytosol)
   Genes: cdf:CD630_34350

25. rxn06887, EC 6.3.5.9
   2 H2O + 2 ATP + 2 L-Glutamine + Hydrogenobyrinate <=> Hydrogenobyrinate diamide + 2 ADP + 2 Phosphate + 2 L-Glutamate + 2 H+  (cytosol)
   Genes: cdc:CD196_3210

26. Hydrogenobyrinic-Acid-A,C-Diamide:Cobalt Cobalt-Ligase (Adp-Forming), EC 6.6.1.2
   H2O + ATP + Co2+ + Hydrogenobyrinate diamide <=> ADP + Phosphate + 5 H+ + Cob(II)yrinate diamide  (cytosol)
   Genes: ruk:A4V00_03225

27. adenosylcobyric acid:(R)-1-aminopropan-2-ol ligase (ADP-forming), EC 6.3.1.10
   1-Aminopropan-2-ol + ATP + Adenosylcobyric acid <=> Adenosyl cobinamide + ADP + Phosphate + H+  (cytosol)
   Genes: thv:ADU37_CDS17790 or cdc:CD196_3209

28. Precorrin 8X 11,12-methylmutase, EC 5.4.1.2, 5.4.99.61
   Precorrin 8 + 3 H+ <=> Hydrogenobyrinate  (cytosol)
   Genes: cdf:CD630_34300

29. CobT, EC 2.4.2.21
   Dimethylbenzimidazole + Nicotinate ribonucleotide <=> alpha-Ribazole 5'-phosphate + H+ + Niacin  (cytosol)
   Genes: cdf:CD630_34390

30. alpha-ribazole 5-phosphate phosphatase, EC 3.1.3.73
   H2O + alpha-Ribazole 5'-phosphate => alpha-Ribazole + Phosphate  (cytosol)
   Genes: thep:DYI95_010310 or cdc:CD196_3212

31. (S)-4-Amino-5-oxopentanoate 4,5-aminomutase, EC 5.4.3.8
   L-Glutamate1-semialdehyde <=> 5-Aminolevulinate  (cytosol)
   Genes: ncn:BZZ01_15460

32. 5-Aminolevulinate hydro-lyase(adding 5-aminolevulinate and, EC 4.2.1.24
   2 5-Aminolevulinate => Porphobilinogen + 2 H2O + H+  (cytosol)
   Genes: cdf:CD630_34190

33. (4-[2-carboxyethyl]-3-[carboxymethyl]pyrrol-2-yl)methyltransferase (hydrolysing), EC 2.5.1.61, 4.3.1.8
   H2O + 4 Porphobilinogen => 4 NH3 + Hydroxymethylbilane  (cytosol)
   Genes: cdf:CD630_34210

34. Hydroxymethylbilane hydro-lyase(cyclizing), EC 4.2.1.75
   Hydroxymethylbilane <=> H2O + UroporphyrinogenIII  (cytosol)
   Genes: cdf:CD630_34200 or ial:IALB_0540

35. Uroporphyrinogen Iii Decarboxylase, EC 4.1.1.37
   UroporphyrinogenIII + 4 H+ => 4 CO2 + CoproporphyrinogenIII  (cytosol)
   Genes: cdf:CD630_17330

36. Coproporphyrinogen-Iii:S-Adenosyl-L-Methionine Oxidoreductase(Decarboxylating), EC 1.3.98.3, 1.3.99.22
   2 S-Adenosyl-L-methionine + CoproporphyrinogenIII <=> 2 L-Methionine + ProtoporphyrinogenIX + 2 5'-Deoxyadenosine + 2 CO2  (cytosol)
   Genes: roc:HF520_03170 or dca:Desca_0473 or hcv:FTV88_0524 or grl:LPB144_08830

37. protoporphyrinogen IX:menaquinone oxidoreductase, EC 1.3.5.3
   ProtoporphyrinogenIX + 3 mql7 <=> Protoporphyrin + 3 Menaquinol  (cytosol)
   Genes: mhaz:BHR79_08075 or cdc:CD196_1602

38. Magnesium-protoporphyrin IX chelatase, EC 6.6.1.1
   Mg + H2O + ATP + Protoporphyrin <=> Mg-protoporphyrin IX + ADP + Phosphate + 3 H+  (cytosol)
   Genes: cyb:CYB_0714

39. precorrin-6Y:NADP+ oxidoreductase, EC 1.3.1.54
   Precorrin 6B + NADP <=> Precorrin 6A + NADPH + H+  (cytosol)
   Genes: cdf:CD630_34230

Genes: thv:ADU37_CDS17790, cdc:CD196_3209, nid:NPIRD3C_0475, cdf:CD630_34380, roc:HF520_03170, dca:Desca_0473, hcv:FTV88_0524, grl:LPB144_08830, hcv:FTV88_2344, saci:Sinac_7157, cdf:CD630_28650, cdc:CD196_3200, fgo:C4N16_00305, cdf:CD630_34310, cdf:CD630_17330, pth:PTH_0951, fpa:FPR_29210, fpr:FP2_02770, shi:Shel_21220, cdf:CD630_34290, cdf:CD630_34300, kal:KALB_1452, cdf:CD630_34220, mhaz:BHR79_08075, cdc:CD196_1602, cdf:CD630_34250, cdf:CD630_34260, cdf:CD630_34180, cdf:CD630_34200, ial:IALB_0540, cdf:CD630_19190, cdf:CD630_34190, cdf:CD630_34370, cyb:CYB_0714, cdf:CD630_34350, cdf:CD630_34390, ncn:BZZ01_15460, cdf:CD630_34320, cdf:CD630_26920, cdf:CD630_34210, cdc:CD196_3210, ruk:A4V00_03225, cdf:CD630_34230, thep:DYI95_010310, cdc:CD196_3212

Subsystem: Porphyrin and chlorophyll metabolism